Hyphomicrobium-nitrativorans (paromita98/RECONSTRUCTION-OF-GENOME-SCALE-METABOLIC-MODEL): anthranilate degradation II (aerobic)
Organism: Hyphomicrobium nitrativorans
4 reactions.

1. Anthranilate:CoA ligase (AMP-forming), EC 6.2.1.32
   ATP + CoA + Anthranilate => AMP + PPi + Anthranilyl-CoA  (cytosol)

2. anthranilyl-CoA,NADH:oxygen oxidoreductase (de-aromatizing), EC 1.14.13.40
   2 H+ + O2 + 2 NADH + Anthranilyl-CoA => H2O + 2 NAD + 2-Amino-5-oxo-cyclohex-1-enecarboxy-CoA  (cytosol)

3. anthranilyl-CoA,NADH:oxygen oxidoreductase (de-aromatizing), EC 1.14.13.40
   2 H+ + O2 + 2 NADPH + Anthranilyl-CoA => H2O + 2 NADP + 2-Amino-5-oxo-cyclohex-1-enecarboxy-CoA  (cytosol)

4. N-Methylanthranilate:CoA ligase (AMP-forming), EC 6.2.1.32
   ATP + CoA + N-Methylanthranilate => AMP + PPi + N-Methylanthraniloyl-CoA  (cytosol)